Glycolysis/gluconeogenesis in Streptococcus pneumoniae SP195
Subsystem of AGORA2 Streptococcus pneumoniae SP195, a genome-scale metabolic model of Streptococcus pneumoniae SP195, version 2.01. It holds 30 reactions and 28 genes.

1. 6-phospho-beta-glucosidase (6PHBG), EC 3.2.1.86
   H2O + Salicin 6-phosphate → 2-(Hydroxymethyl)phenol + D-Glucose 6-phosphate  (cytosol)
   Genes: SP195_RS05975 or SP195_RS05395

2. alpha-D-Glucose 6-phosphate ketol-isomerase (G6PI), EC 5.3.1.9
   D-Glucose 6-phosphate ⇌ beta-D-glucose 6-phosphate  (cytosol)
   Genes: SP195_RS09140

3. beta-D-Glucose 6-phosphate ketol-isomerase (G6PI3), EC 5.3.1.9
   beta-D-glucose 6-phosphate ⇌ D-Fructose 6-phosphate  (cytosol)
   Genes: SP195_RS09140

4. Phosphofructokinase (PFK), EC 2.7.1.11
   ATP + D-Fructose 6-phosphate → ADP + D-Fructose 1,6-bisphosphate + H+  (cytosol)
   Genes: 453363.4.2291_22.peg

5. Fructose-Bisphosphate Aldolase (FBA), EC 4.1.2.13
   D-Fructose 1,6-bisphosphate ⇌ Dihydroxyacetone phosphate + Glyceraldehyde 3-phosphate  (cytosol)
   Genes: 453363.4.234_5.peg

6. Triose-Phosphate Isomerase (TPI), EC 5.3.1.1
   Dihydroxyacetone phosphate ⇌ Glyceraldehyde 3-phosphate  (cytosol)
   Genes: 453363.4.659_45.peg

7. glyceraldehyde-3-phosphate dehydrogenase (NADP+) irreversible (D_GLY3PRi)
   Glyceraldehyde 3-phosphate + H2O + NADP+ → 3-Phospho-D-glycerate + 2 H+ + NADPH  (cytosol)
   Genes: SP195_RS08390

8. Phosphoglycerate Kinase (PGK), EC 2.7.2.3
   3-Phospho-D-glycerate + ATP ⇌ 3-Phospho-D-glyceroyl phosphate + ADP  (cytosol)
   Genes: 453363.4.130_30.peg

9. Glyceraldehyde-3-Phosphate Dehydrogenase (GAPD), EC 1.2.1.12, 1.2.1.59
   Glyceraldehyde 3-phosphate + NAD+ + phosphate ⇌ 3-Phospho-D-glyceroyl phosphate + H+ + NADH  (cytosol)

10. D-Glyceraldehyde-3-phosphate:NADP+ oxidoreductase(phosphorylating) (GAPD_NADP), EC 1.2.1.13, 1.2.1.59
   Glyceraldehyde 3-phosphate + NADP+ + phosphate ⇌ 3-Phospho-D-glyceroyl phosphate + H+ + NADPH  (cytosol)
   Genes: 453363.4.916_12.peg

11. Phosphoglycerate Mutase (PGM), EC 5.4.2.1, 5.4.2.11, 5.4.2.12
   D-Glycerate 2-phosphate ⇌ 3-Phospho-D-glycerate  (cytosol)
   Genes: 453363.4.592_33.peg

12. Glucose-6-Phosphate Isomerase (PGI), EC 5.3.1.9
   D-Glucose 6-phosphate ⇌ D-Fructose 6-phosphate  (cytosol)
   Genes: 453363.4.1080_27.peg

13. Phosphoglucomutase (PGMT), EC 5.4.2.2, 5.4.2.5, 5.4.2.8
   D-Glucose 1-phosphate ⇌ D-Glucose 6-phosphate  (cytosol)
   Genes: SP195_RS11330

14. Salicin 6 phosphate glucohydrolase (6PHBG2), EC 3.2.1.86
   H2O + Salicin 6-phosphate → 2-(Hydroxymethyl)phenol + beta-D-glucose 6-phosphate  (cytosol)
   Genes: SP195_RS05975 or SP195_RS05395

15. Arbutin 6-phosphate glucohydrolase (AB6PGH), EC 3.2.1.86
   Arbutin 6-phosphate + H2O → D-Glucose 6-phosphate + Hydroquinone  (cytosol)
   Genes: SP195_RS05395 or SP195_RS05975

16. Arbutin 6-phosphate glucohydrolase (AB6PGH2), EC 3.2.1.86
   Arbutin 6-phosphate + H2O → beta-D-glucose 6-phosphate + Hydroquinone  (cytosol)
   Genes: SP195_RS05975 or SP195_RS05395

17. Acetyl Coenzyme A Synthetase (ACS), EC 6.2.1.1
   Acetate + ATP + CoA → Acetyl-CoA + AMP + Diphosphate  (cytosol)

18. pyruvate dehydrogenase (dihydrolipoamide) reversible (PDHbr), EC 2.3.1.12
   S-Acetyldihydrolipoamide + CoA ⇌ Acetyl-CoA + dihydrolipoamide  (cytosol)
   Genes: SP195_RS08490

19. pyruvate dehydrogenase (dihydrolipoamide dehydrogenase) (PDHc), EC 1.8.1.4
   dihydrolipoamide + NAD+ → H+ + lipoamide + NADH  (cytosol)
   Genes: SP195_RS08485 or SP195_RS07240

20. alcohol dehydrogenase (ethanol) (ALCD2x), EC 1.1.1.1, 1.1.1.71
   Ethanol + NAD+ ⇌ Acetaldehyde + H+ + NADH  (cytosol)
   Genes: SP195_RS11810 or SP195_RS12380 or SP195_RS12575

21. 6-phospho-beta-glucosidase (BGLA1), EC 3.2.1.86
   6-Phospho-beta-D-glucosyl-(1,4)-D-glucose + H2O → D-Glucose 6-phosphate + D-glucose  (cytosol)
   Genes: SP195_RS05395 or SP195_RS05975

22. aldose 1-epimerase (glucose), reversible (GALM1r), EC 5.1.3.3
   beta D-glucose ⇌ D-glucose  (cytosol)
   Genes: SP195_RS10525

23. Hexokinase (D-Glucose:ATP) (HEX1), EC 2.7.1.1, 2.7.1.2
   ATP + D-glucose → ADP + D-Glucose 6-phosphate + H+  (cytosol)
   Genes: SP195_RS05735

24. Enolase (ENO), EC 4.2.1.11
   D-Glycerate 2-phosphate ⇌ H2O + Phosphoenolpyruvate  (cytosol)
   Genes: 453363.4.925_3.peg

25. Pyruvate Kinase (PYK), EC 2.7.1.40
   ADP + H+ + Phosphoenolpyruvate → ATP + Pyruvate  (cytosol)
   Genes: 453363.4.2292_36.peg

26. L-Lactate Dehydrogenase (LDH_L), EC 1.1.1.27
   L-lactate + NAD+ ⇌ H+ + NADH + Pyruvate  (cytosol)
   Genes: SP195_RS08725

27. fructose-1-phosphate kinase (FRUK), EC 2.7.1.56
   ATP + D-Fructose 1-phosphate → ADP + D-Fructose 1,6-bisphosphate + H+  (cytosol)
   Genes: SP195_RS08605 and SP195_RS14410

28. glucose-1-phosphate adenylyltransferase (GLGC), EC 2.7.7.27
   ATP + D-Glucose 1-phosphate + H+ → ADP alpha-D-glucoside(2-) + Diphosphate  (cytosol)
   Genes: SP195_RS08405 and SP195_RS08400

29. ATPD-glucose 6-phosphotransferase (HEXb), EC 2.7.1.1
   ATP + beta D-glucose → ADP + beta-D-glucose 6-phosphate + H+  (cytosol)
   Genes: SP195_RS05735

30. Phosphofructokinase (PFK_2), EC 2.7.1.11
   ATP + D-Tagatose 6-phosphate → ADP + H+ + D-Tagatose 1,6-biphosphate  (cytosol)
   Genes: (SP195_RS08605 and SP195_RS14410) or SP195_RS14500

Genes: SP195_RS05975, SP195_RS05395, SP195_RS11810, SP195_RS12380, SP195_RS12575, SP195_RS08390, 453363.4.925_3.peg, 453363.4.234_5.peg, SP195_RS08605, SP195_RS14410, SP195_RS09140, SP195_RS10525, 453363.4.916_12.peg, SP195_RS08405, SP195_RS08400, SP195_RS05735, SP195_RS08725, SP195_RS08490, SP195_RS08485, SP195_RS07240, 453363.4.2291_22.peg, SP195_RS14500, 453363.4.1080_27.peg, 453363.4.130_30.peg, 453363.4.592_33.peg, SP195_RS11330, 453363.4.2292_36.peg, 453363.4.659_45.peg